Path2Models BMID000000140582: beta-Alanine metabolism
Organism: Acetobacterium woodii (strain ATCC 29683 / DSM 1030 / JCM 2381 / KCTC 1655)
7 reactions and 8 genes.
The model assigns no subsystems; reactions are grouped by the KEGG pathway of their KEGG reaction, so a group may be only a fragment of its pathway. Arrows are two-way because the pipeline did not curate directions.

- H(+) + 5'-S-methyl-5'-thioadenosine + spermine(4+) <=> spermidine(3+) + S-adenosylmethioninaminium in the intracellular. S-adenosylmethioninamine:spermidine 3-aminopropyltransferase (EC 2.5.1.16, 2.5.1.22), encoded by Awo_c05340. KEGG R02869.
- H(+) + L-aspartate(1-) <=> CO(2) + beta-alanine zwitterion in the intracellular. L-aspartate 1-carboxy-lyase (beta-alanine-forming) (EC 4.1.1.11, 4.1.1.15), encoded by Awo_c03370. KEGG R00489.
- 3-oxopropanoate + L-glutamate <=> beta-alanine zwitterion + 2-oxoglutarate in the intracellular. beta-alanine:2-oxoglutarate aminotransferase (EC 2.6.1.19, 2.6.1.55), encoded by MetaCyc_GI4Q_1206_MONOMER or MetaCyc_GI4Q_1729_MONOMER. KEGG R00908.
- 2 H(+) + H2O + N-carbamoyl-beta-alaninate <=> CO(2) + beta-alanine zwitterion + NH4(+) in the intracellular. N-Carbamoyl-beta-alanine amidohydrolase (EC 3.5.1.6), no gene assigned. KEGG R00905.
- H(+) + diphosphate(3-) + AMP + (R)-pantothenate <=> beta-alanine zwitterion + ATP + (R)-pantoate in the intracellular. (R)-Pantoate:beta-alanine ligase (AMP-forming) (EC 6.3.2.1), encoded by MetaCyc_GI4Q_972_MONOMER. KEGG R02473.
- H(+) + uracil + NADPH <=> NADP(+) + 5,6-dihydrouracil in the intracellular. 5,6-Dihydrouracil:NADP+ oxidoreductase (EC 1.3.1.1, 1.3.1.2), no gene assigned. KEGG R00978.
- H2O + 5,6-dihydrouracil <=> H(+) + N-carbamoyl-beta-alaninate in the intracellular. 5,6-Dihydrouracil amidohydrolase (EC 3.5.2.2), encoded by Awo_c12240 or MetaCyc_GI4Q_547_MONOMER or MetaCyc_GI4Q_1222_MONOMER. KEGG R02269.